Clostridium_acetobutylicum_ATCC_824_SEED_model (yw595/SEED): dTDP-rhamnose synthesis
Organism: Clostridium acetobutylicum ATCC 824
4 reactions and 7 genes.

- Glucose-1-phosphate + TTP ⇌ PPi + dTDPglucose in the cytosol. dTTP:alpha-D-glucose-1-phosphate thymidylyltransferase (EC 2.7.7.33), encoded by peg.2478.
- dTDPglucose → H2O + dTDP-4-oxo-6-deoxy-D-glucose in the cytosol. dTDPglucose 4,6-hydro-lyase (EC 4.2.1.46), encoded by (peg.2477 and peg.2479) or (peg.959).
- dTDP-4-oxo-6-deoxy-D-glucose ⇌ dTDP-4-oxo-L-rhamnose in the cytosol. dTDP-4-dehydro-6-deoxy-D-glucose 3,5-epimerase (EC 5.1.3.13), encoded by peg.2476.
- NADP + dTDP-rhamnose ⇌ NADPH + H+ + dTDP-4-oxo-L-rhamnose in the cytosol. dTDP-6-deoxy-L-mannose:NADP+ 4-oxidoreductase (EC 1.1.1.133), encoded by (peg.120) or (peg.2460).

Genes: peg.2478, peg.2476, peg.2477, peg.2479, peg.959, peg.120, peg.2460